Microbial metabolism in diverse environments - Cupriavidus pinatubonensis JMP134 (part 4 of 4)
KEGG pathway reu01120
Organism: Cupriavidus pinatubonensis JMP134 (Prokaryotes > Bacteria > Betaproteobacteria > Cupriavidus)
Projected from a reference pathway through KEGG orthologs, so not all of it need apply to this organism.

Further reactions:
* 2,4-Dichlorophenoxyacetate <=> 2,4-Dichlorophenol. 2,4-Dichlorophenoxyacetate + 2-Oxoglutarate + Oxygen <=> 2,4-Dichlorophenol + Glyoxylate + Succinate + CO2 (R05419, EC 1.14.11.-). Catalysed by 2,4-dichlorophenoxyacetate dioxygenase: Reut_D6479.
* 2,4-Dichlorophenol <=> 3,5-Dichlorocatechol. 2,4-Dichlorophenol + Oxygen + NADPH + H+ <=> 3,5-Dichlorocatechol + NADP+ + H2O (R03997, EC 1.14.13.20). Catalysed by 2,4-dichlorophenol 6-monooxygenase: Reut_B4679, Reut_D6462, Reut_D6470.
* 3,5-Dichlorocatechol <=> 2,4-Dichloro-cis,cis-muconate. 3,5-Dichlorocatechol + Oxygen <=> 2,4-Dichloro-cis,cis-muconate (R05407, EC 1.13.11.-). Catalysed by chlorocatechol 1,2-dioxygenase: Reut_D6466, Reut_D6473.
* Fluorene <=> Fluoren-9-ol. Fluorene + Oxygen + NADH + H+ <=> Fluoren-9-ol + NAD+ + H2O (R05422, EC 1.14.12.12, 1.14.12.-). Catalysed by naphthalene 1,2-dioxygenase ferredoxin component: Reut_B4721.
* Fluorene <=> (+)-(3S,4R)-cis-3,4-Dihydroxy-3,4-dihydrofluorene. Fluorene + Oxygen + NADH + H+ <=> (+)-(3S,4R)-cis-3,4-Dihydroxy-3,4-dihydrofluorene + NAD+ (R05423, EC 1.14.12.12). Catalysed by naphthalene 1,2-dioxygenase ferredoxin component: Reut_B4721.
* Ethylbenzene <=> Styrene. Ethylbenzene <=> Styrene + 2 H+ (R05424, EC 1.14.12.12). Catalysed by naphthalene 1,2-dioxygenase ferredoxin component: Reut_B4721.
* 3-Vinylcatechol <=> 2-Hydroxy-6-oxoocta-2,4,7-trienoate. 3-Vinylcatechol + Oxygen <=> 2-Hydroxy-6-oxoocta-2,4,7-trienoate (R05404, EC 1.13.11.2). Catalysed by catechol 2,3-dioxygenase: Reut_B5687.
* 2-Hydroxy-6-oxoocta-2,4,7-trienoate <=> 2-Hydroxy-2,4-pentadienoate + Acrylic acid. 2-Hydroxy-6-oxoocta-2,4,7-trienoate + H2O <=> 2-Hydroxy-2,4-pentadienoate + Acrylic acid (R05362, EC 3.7.1.9). Catalysed by 2-hydroxymuconate-semialdehyde hydrolase: Reut_B5690.
* Phenylacetaldehyde <=> Phenylacetic acid. Phenylacetaldehyde + NAD+ + H2O <=> Phenylacetic acid + NADH + H+ (R02536, EC 1.2.1.39). Catalysed by phenylacetaldehyde dehydrogenase: Reut_B4074.
* Ethylbenzene <=> (S)-1-Phenylethanol. Ethylbenzene + Oxygen + NADH + H+ <=> (S)-1-Phenylethanol + NAD+ + H2O (R05425, EC 1.14.12.12). Catalysed by naphthalene 1,2-dioxygenase ferredoxin component: Reut_B4721.
* Acetophenone <=> 2-Hydroxyacetophenone. 2 Acetophenone + Oxygen <=> 2 2-Hydroxyacetophenone (R05427, EC 1.14.12.12). Catalysed by naphthalene 1,2-dioxygenase ferredoxin component: Reut_B4721.
* Benzoylacetyl-CoA <=> Benzoyl-CoA. Benzoylacetyl-CoA + CoA <=> Benzoyl-CoA + Acetyl-CoA (R05506, EC 2.3.1.16). Catalysed by acetyl-CoA acyltransferase: Reut_A0448, Reut_A1407, Reut_A1565, Reut_A1572, Reut_A1669, Reut_B3611, Reut_C6062.
* (S)-1-Phenylethanol <=> Acetophenone. (S)-1-Phenylethanol + Oxygen + NADH + H+ <=> Acetophenone + NAD+ + 2 H2O (R05426, EC 1.14.12.12). Catalysed by naphthalene 1,2-dioxygenase ferredoxin component: Reut_B4721.
* 3-(2,3-Dihydroxyphenyl)propanoate <=> 2-Hydroxy-6-oxonona-2,4-diene-1,9-dioate. 3-(2,3-Dihydroxyphenyl)propanoate + Oxygen <=> 2-Hydroxy-6-oxonona-2,4-diene-1,9-dioate (R04376, EC 1.13.11.16). Catalysed by 2,3-dihydroxyphenylpropionate 1,2-dioxygenase: Reut_A0271.
* 3-(3-Hydroxyphenyl)propanoic acid <=> 3-(2,3-Dihydroxyphenyl)propanoate. 3-(3-Hydroxyphenyl)propanoic acid + Oxygen + NADH + H+ <=> 3-(2,3-Dihydroxyphenyl)propanoate + H2O + NAD+ (R06786, EC 1.14.13.127). Catalysed by 3-(3-hydroxy-phenyl)propionate hydroxylase: Reut_A0270, Reut_B4218, Reut_B5321, Reut_B5808.
* Phenylpropanoate <=> cis-3-(Carboxy-ethyl)-3,5-cyclo-hexadiene-1,2-diol. Phenylpropanoate + Oxygen + NADH + H+ <=> cis-3-(Carboxy-ethyl)-3,5-cyclo-hexadiene-1,2-diol + NAD+ (R06782, EC 1.14.12.19). Catalysed by 3-phenylpropionate/trans-cinnamate dioxygenase ferredoxin reductase component: Reut_A1474, Reut_B3777, Reut_B4722, Reut_C6322; 3-phenylpropionate/trans-cinnamate dioxygenase ferredoxin component: Reut_B3778.
* 2,4,6-Trichlorophenol <=> 2,6-Dichloro-p-benzoquinone. 2,4,6-Trichlorophenol + FADH2 + Oxygen <=> 2,6-Dichloro-p-benzoquinone + FAD + H2O + Cl- (R05449, EC 1.14.14.173). Catalysed by flavin reductase: Reut_A1584; 3,5,6-trichloropyridin-2-ol/2,4,6-trichlorophenol monooxygenase: Reut_A1585.
* 4-Chlorophenoxyacetate <=> 4-Chlorophenol. 4-Chlorophenoxyacetate + 2-Oxoglutarate + Oxygen <=> 4-Chlorophenol + Glyoxylate + Succinate + CO2 (R05493, EC 1.14.11.-). Catalysed by 2,4-dichlorophenoxyacetate dioxygenase: Reut_D6479.
* 4-Chlorophenol <=> 4-Chlorocatechol. 4-Chlorophenol + Oxygen + NADPH + H+ <=> 4-Chlorocatechol + NADP+ + H2O (R05441, EC 1.14.13.20). Catalysed by 2,4-dichlorophenol 6-monooxygenase: Reut_B4679, Reut_D6462, Reut_D6470.
* 4-Chlorocatechol <=> 3-Chloro-cis,cis-muconate. 4-Chlorocatechol + Oxygen <=> 3-Chloro-cis,cis-muconate (R04258, EC 1.13.11.1). Catalysed by catechol 1,2-dioxygenase: Reut_A1705, Reut_B4402.
* 4-Chlorocatechol <=> 5-Chloro-2-hydroxymuconic semialdehyde. 4-Chlorocatechol + Oxygen <=> 5-Chloro-2-hydroxymuconic semialdehyde (R05406, EC 1.13.11.2). Catalysed by catechol 2,3-dioxygenase: Reut_B5687.
* Lactoyl-CoA <=> (S)-Lactate. Lactoyl-CoA + Acetate <=> (S)-Lactate + Acetyl-CoA (R05508, EC 2.8.3.1). Catalysed by propionate CoA-transferase: Reut_A1494, Reut_C6427.
* cis-2-Chloro-4-carboxymethylenebut-2-en-1,4-olide <=> 2-Chloromaleylacetate. cis-2-Chloro-4-carboxymethylenebut-2-en-1,4-olide + H2O <=> 2-Chloromaleylacetate (R05511, EC 3.1.1.45). Catalysed by carboxymethylenebutenolidase: Reut_A0875, Reut_A3180, Reut_B5577, Reut_B5771, Reut_C6316, Reut_C6385, Reut_D6464, Reut_D6472.
* 3-Chlorocatechol <=> 2-Chloro-cis,cis-muconate. 3-Chlorocatechol + Oxygen <=> 2-Chloro-cis,cis-muconate (R06839, EC 1.13.11.-). Catalysed by chlorocatechol 1,2-dioxygenase: Reut_D6466, Reut_D6473.
* 2-Chloro-cis,cis-muconate <=> trans-4-Carboxymethylenebut-2-en-4-olide. 2-Chloro-cis,cis-muconate <=> trans-4-Carboxymethylenebut-2-en-4-olide + Hydrochloric acid (R06840, EC 5.5.1.7). Catalysed by chloromuconate cycloisomerase: Reut_D6465, Reut_D6474.
* trans-4-Carboxymethylenebut-2-en-4-olide <=> 2-Maleylacetate. trans-4-Carboxymethylenebut-2-en-4-olide + H2O <=> 2-Maleylacetate (R06838, EC 3.1.1.45). Catalysed by carboxymethylenebutenolidase: Reut_A0875, Reut_A3180, Reut_B5577, Reut_B5771, Reut_C6316, Reut_C6385, Reut_D6464, Reut_D6472.
* Urea-1-carboxylate <=> CO2. Urea-1-carboxylate + H2O <=> 2 CO2 + 2 Ammonia (R00005, EC 3.5.1.54). Catalysed by allophanate hydrolase: Reut_B4882.
* Ferulate <=> Feruloyl-CoA. Ferulate + CoA + ATP <=> Feruloyl-CoA + Products of ATP breakdown (R05744, EC 6.2.1.34). Catalysed by trans-feruloyl-CoA synthase: Reut_B4165, Reut_B4868.
* N-Cyclohexylformamide <=> Cyclohexyl isocyanide. N-Cyclohexylformamide <=> Cyclohexyl isocyanide + H2O (R05771, EC 4.2.1.103). Catalysed by cyclohexyl-isocyanide hydratase: Reut_C5977.
* 3,4,6-Trichlorocatechol <=> 2,3,5-Trichloro-cis,cis-muconate. 3,4,6-Trichlorocatechol + Oxygen <=> 2,3,5-Trichloro-cis,cis-muconate (R06833, EC 1.13.11.-). Catalysed by chlorocatechol 1,2-dioxygenase: Reut_D6466, Reut_D6473.
* 2,3,5-Trichloro-cis,cis-muconate <=> 2,5-Dichloro-carboxymethylenebut-2-en-4-olide. 2,3,5-Trichloro-cis,cis-muconate <=> 2,5-Dichloro-carboxymethylenebut-2-en-4-olide + Hydrochloric acid (R06834, EC 5.5.1.7). Catalysed by chloromuconate cycloisomerase: Reut_D6465, Reut_D6474.
* 2,5-Dichloro-carboxymethylenebut-2-en-4-olide <=> 2,5-Dichloro-4-oxohex-2-enedioate. 2,5-Dichloro-carboxymethylenebut-2-en-4-olide + H2O <=> 2,5-Dichloro-4-oxohex-2-enedioate (R06835, EC 3.1.1.45). Catalysed by carboxymethylenebutenolidase: Reut_A0875, Reut_A3180, Reut_B5577, Reut_B5771, Reut_C6316, Reut_C6385, Reut_D6464, Reut_D6472.
* 2,5-Dichloro-4-oxohex-2-enedioate <=> 2-Chloro-3-oxoadipate. 2,5-Dichloro-4-oxohex-2-enedioate + 2 NADH + 2 H+ <=> 2-Chloro-3-oxoadipate + Hydrochloric acid + 2 NAD+ (R06848, EC 1.3.1.32). Catalysed by maleylacetate reductase: Reut_A1589, Reut_B4129, Reut_B4694, Reut_D6463, Reut_D6471.
* 3,6-Dichlorocatechol <=> 2,5-Dichloro-cis,cis-muconate. 3,6-Dichlorocatechol + Oxygen <=> 2,5-Dichloro-cis,cis-muconate (R05409, EC 1.13.11.-). Catalysed by chlorocatechol 1,2-dioxygenase: Reut_D6466, Reut_D6473.
* 4-Hydroxyphenacyl alcohol <=> 4-Hydroxybenzoate. 4-Hydroxyphenacyl alcohol + Oxygen <=> 4-Hydroxybenzoate + Formate (R01305, EC 1.13.11.41). Catalysed by 2,4'-dihydroxyacetophenone dioxygenase: Reut_A0381, Reut_B4571.
* 1-Methylnaphthalene <=> cis-1,2-Dihydroxy-1,2-dihydro-8-methylnaphthalene. 1-Methylnaphthalene + Oxygen + NADH + H+ <=> cis-1,2-Dihydroxy-1,2-dihydro-8-methylnaphthalene + NAD+ (R06909, EC 1.14.12.12). Catalysed by naphthalene 1,2-dioxygenase ferredoxin component: Reut_B4721.
* 1-Hydroxymethylnaphthalene <=> 1-Naphthaldehyde. 1-Hydroxymethylnaphthalene + NAD+ <=> 1-Naphthaldehyde + NADH + H+ (R06917, EC 1.1.1.1). Catalysed by S-(hydroxymethyl)glutathione dehydrogenase / alcohol dehydrogenase: Reut_B4000, Reut_B4833, Reut_B5201; alcohol dehydrogenase, propanol-preferring: Reut_B3677, Reut_B4710, Reut_C6082.
* (2-Naphthyl)methanol <=> 2-Naphthaldehyde. (2-Naphthyl)methanol + NAD+ <=> 2-Naphthaldehyde + NADH + H+ (R06927, EC 1.1.1.1). Catalysed by S-(hydroxymethyl)glutathione dehydrogenase / alcohol dehydrogenase: Reut_B4000, Reut_B4833, Reut_B5201; alcohol dehydrogenase, propanol-preferring: Reut_B3677, Reut_B4710, Reut_C6082.
* (2-Naphthyl)methanol <=> cis-1,2-Dihydroxy-1,2-dihydro-7-hydroxymethylnaphthalene. (2-Naphthyl)methanol + Oxygen + NADH + H+ <=> cis-1,2-Dihydroxy-1,2-dihydro-7-hydroxymethylnaphthalene + NAD+ (R06930, EC 1.14.12.12). Catalysed by naphthalene 1,2-dioxygenase ferredoxin component: Reut_B4721.
* 2-Methylnaphthalene <=> cis-1,2-Dihydroxy-1,2-dihydro-7-methylnaphthalene. 2-Methylnaphthalene + Oxygen + NADH + H+ <=> cis-1,2-Dihydroxy-1,2-dihydro-7-methylnaphthalene + NAD+ (R06937, EC 1.14.12.12). Catalysed by naphthalene 1,2-dioxygenase ferredoxin component: Reut_B4721.
* 2-Phenylacetamide <=> Phenylacetic acid. 2-Phenylacetamide + H2O <=> Phenylacetic acid + Ammonia (R02540, EC 3.5.1.4). Catalysed by amidase: Reut_A1619, Reut_A1658, Reut_B3768, Reut_B4073, Reut_B4143, Reut_B5142.
* (S)-Mandelate <=> alpha-Oxo-benzeneacetic acid. (S)-Mandelate + FMN <=> alpha-Oxo-benzeneacetic acid + Reduced FMN (R07664, EC 1.1.99.31). Catalysed by (S)-mandelate dehydrogenase: Reut_B3845, Reut_C6258.
* Anthracene <=> Anthracene-cis-1,2-dihydrodiol. Anthracene + Oxygen + NADH + H+ <=> Anthracene-cis-1,2-dihydrodiol + NAD+ (R07704, EC 1.14.12.12). Catalysed by naphthalene 1,2-dioxygenase ferredoxin component: Reut_B4721.
* Nitrobenzene <=> Catechol. Nitrobenzene + Oxygen + NADH + H+ <=> Catechol + Nitrite + NAD+ (R07706, EC 1.14.12.23). Catalysed by naphthalene 1,2-dioxygenase ferredoxin component: Reut_B4721.
* Thiobenzamide <=> Thiobenzamide S-oxide. Thiobenzamide + Oxygen + NADPH + H+ <=> Thiobenzamide S-oxide + NADP+ + H2O (R07836, EC 1.14.13.-). Catalysed by monooxygenase: Reut_B4935.
* Thiobenzamide S-oxide <=> Thiobenzamide S,S-dioxide. Thiobenzamide S-oxide + NADPH + H+ + Oxygen <=> Thiobenzamide S,S-dioxide + NADP+ + H2O (R07837, EC 1.14.13.-). Catalysed by monooxygenase: Reut_B4935.
* Benzamide <=> Benzoate. Benzamide + H2O <=> Benzoate + Ammonia (R05590, EC 3.5.1.4). Catalysed by amidase: Reut_A1619, Reut_A1658, Reut_B3768, Reut_B4073, Reut_B4143, Reut_B5142.
* Links (R)-(+)-Citronellal and Citronellate. (R)-(+)-Citronellal + NAD+ + H2O <=> Citronellate + NADH + H+ (R08087, EC 1.2.1.-). Catalysed by citronellol/citronellal dehydrogenase: Reut_B5205.
* Citronellyl-CoA <=> Geranoyl-CoA. Citronellyl-CoA + Acceptor <=> Geranoyl-CoA + Reduced acceptor (R08089, EC 1.3.99.-). Catalysed by citronellyl-CoA dehydrogenase: Reut_B4462.
* Links (S)-(-)-Citronellal and Citronellate. (S)-(-)-Citronellal + NAD+ + H2O <=> Citronellate + NADH + H+ (R08096, EC 1.2.1.-). Catalysed by citronellol/citronellal dehydrogenase: Reut_B5205.
* 2-Fluorobenzoate <=> 2-Fluorocyclohexadiene-cis,cis-1,2-diol-1-carboxylate. 2-Fluorobenzoate + NADH + H+ + Oxygen <=> 2-Fluorocyclohexadiene-cis,cis-1,2-diol-1-carboxylate + NAD+ (R08100, EC 1.14.12.10). Catalysed by benzoate/toluate 1,2-dioxygenase subunit alpha: Reut_B4403; benzoate/toluate 1,2-dioxygenase subunit beta: Reut_B4404; benzoate/toluate 1,2-dioxygenase reductase component: Reut_B4405.
* 2-Fluorobenzoate <=> 6-Fluorocyclohexadiene-cis,cis-1,2-diol-1-carboxylate. 2-Fluorobenzoate + NADH + H+ + Oxygen <=> 6-Fluorocyclohexadiene-cis,cis-1,2-diol-1-carboxylate + NAD+ (R08101, EC 1.14.12.10). Catalysed by benzoate/toluate 1,2-dioxygenase subunit alpha: Reut_B4403; benzoate/toluate 1,2-dioxygenase subunit beta: Reut_B4404; benzoate/toluate 1,2-dioxygenase reductase component: Reut_B4405.
* 3-Fluorocatechol <=> 2-Fluoro-cis,cis-muconate. 3-Fluorocatechol + Oxygen <=> 2-Fluoro-cis,cis-muconate (R08114, EC 1.13.11.1). Catalysed by catechol 1,2-dioxygenase: Reut_A1705, Reut_B4402.
* 2-Fluoro-cis,cis-muconate <=> 5-Fluoromuconolactone (R08119, EC 5.5.1.7). Catalysed by chloromuconate cycloisomerase: Reut_D6465, Reut_D6474.
* 5-Fluoromuconolactone <=> 2-Maleylacetate. 5-Fluoromuconolactone + H2O <=> 2-Maleylacetate + Hydrofluoric acid (R08120, EC 3.1.1.45). Catalysed by carboxymethylenebutenolidase: Reut_A0875, Reut_A3180, Reut_B5577, Reut_B5771, Reut_C6316, Reut_C6385, Reut_D6464, Reut_D6472.
* 4-Fluorocatechol <=> 3-Fluoro-cis,cis-muconate. 4-Fluorocatechol + Oxygen <=> 3-Fluoro-cis,cis-muconate (R08115, EC 1.13.11.1). Catalysed by catechol 1,2-dioxygenase: Reut_A1705, Reut_B4402.
* 3-Fluoro-cis,cis-muconate <=> 4-Fluoromuconolactone (R08116, EC 5.5.1.1). Catalysed by muconate cycloisomerase: Reut_A1689, Reut_B4400.
* 4-Fluoromuconolactone <=> 2-Maleylacetate. 4-Fluoromuconolactone + H2O <=> 2-Maleylacetate + Hydrofluoric acid (R08121, EC 3.1.1.45). Catalysed by carboxymethylenebutenolidase: Reut_A0875, Reut_A3180, Reut_B5577, Reut_B5771, Reut_C6316, Reut_C6385, Reut_D6464, Reut_D6472.
* 3-Fluorobenzoate <=> 3-Fluorocyclohexadiene-cis,cis-1,2-diol-1-carboxylate. 3-Fluorobenzoate + NADH + Oxygen + H+ <=> 3-Fluorocyclohexadiene-cis,cis-1,2-diol-1-carboxylate + NAD+ (R08108, EC 1.14.12.10). Catalysed by benzoate/toluate 1,2-dioxygenase subunit alpha: Reut_B4403; benzoate/toluate 1,2-dioxygenase subunit beta: Reut_B4404; benzoate/toluate 1,2-dioxygenase reductase component: Reut_B4405.
* 3-Fluorocyclohexadiene-cis,cis-1,2-diol-1-carboxylate <=> 3-Fluorocatechol. 3-Fluorocyclohexadiene-cis,cis-1,2-diol-1-carboxylate + NAD+ <=> 3-Fluorocatechol + NADH + CO2 + H+ (R08111, EC 1.3.1.25). Catalysed by dihydroxycyclohexadiene carboxylate dehydrogenase: Reut_B4406.
* 3-Fluorobenzoate <=> 5-Fluorocyclohexadiene-cis,cis-1,2-diol-1-carboxylate. 3-Fluorobenzoate + NADH + H+ + Oxygen <=> 5-Fluorocyclohexadiene-cis,cis-1,2-diol-1-carboxylate + NAD+ (R08109, EC 1.14.12.10). Catalysed by benzoate/toluate 1,2-dioxygenase subunit alpha: Reut_B4403; benzoate/toluate 1,2-dioxygenase subunit beta: Reut_B4404; benzoate/toluate 1,2-dioxygenase reductase component: Reut_B4405.
* 5-Fluorocyclohexadiene-cis,cis-1,2-diol-1-carboxylate <=> 4-Fluorocatechol. 5-Fluorocyclohexadiene-cis,cis-1,2-diol-1-carboxylate + NAD+ <=> 4-Fluorocatechol + NADH + CO2 + H+ (R08112, EC 1.3.1.25). Catalysed by dihydroxycyclohexadiene carboxylate dehydrogenase: Reut_B4406.
* 4-Fluorobenzoate <=> 4-Fluorocyclohexadiene-cis,cis-1,2-diol-1-carboxylate. 4-Fluorobenzoate + NADH + H+ + Oxygen <=> 4-Fluorocyclohexadiene-cis,cis-1,2-diol-1-carboxylate + NAD+ (R08110, EC 1.14.12.10). Catalysed by benzoate/toluate 1,2-dioxygenase subunit alpha: Reut_B4403; benzoate/toluate 1,2-dioxygenase subunit beta: Reut_B4404; benzoate/toluate 1,2-dioxygenase reductase component: Reut_B4405.
* 4-Fluorocyclohexadiene-cis,cis-1,2-diol-1-carboxylate <=> 4-Fluorocatechol. 4-Fluorocyclohexadiene-cis,cis-1,2-diol-1-carboxylate + NAD+ <=> 4-Fluorocatechol + NADH + CO2 + H+ (R08113, EC 1.3.1.25). Catalysed by dihydroxycyclohexadiene carboxylate dehydrogenase: Reut_B4406.
* Tetrachlorocatechol <=> Tetrachloro-cis,cis-muconate. Tetrachlorocatechol + Oxygen <=> Tetrachloro-cis,cis-muconate (R09134, EC 1.13.11.1). Catalysed by catechol 1,2-dioxygenase: Reut_A1705, Reut_B4402.
* Tetrachloro-cis,cis-muconate <=> 2,3,5-Trichlorodienelactone. Tetrachloro-cis,cis-muconate <=> 2,3,5-Trichlorodienelactone + Hydrochloric acid (R09135, EC 5.5.1.7). Catalysed by chloromuconate cycloisomerase: Reut_D6465, Reut_D6474.
* 2,3,5-Trichlorodienelactone <=> 2,3,5-Trichloromaleylacetate. 2,3,5-Trichlorodienelactone + H2O <=> 2,3,5-Trichloromaleylacetate (R09136, EC 3.1.1.45). Catalysed by carboxymethylenebutenolidase: Reut_A0875, Reut_A3180, Reut_B5577, Reut_B5771, Reut_C6316, Reut_C6385, Reut_D6464, Reut_D6472.
* 2,3,5-Trichloromaleylacetate <=> 2,4-Dichloro-3-oxoadipate. 2,3,5-Trichloromaleylacetate + 2 NADH + 2 H+ <=> 2,4-Dichloro-3-oxoadipate + 2 NAD+ + Hydrochloric acid (R09137, EC 1.3.1.32). Catalysed by maleylacetate reductase: Reut_A1589, Reut_B4129, Reut_B4694, Reut_D6463, Reut_D6471.
* 2,3,5-Trichloromaleylacetate <=> 2,4-Dichloro-3-oxoadipate. 2,3,5-Trichloromaleylacetate + 2 NADPH + 2 H+ <=> 2,4-Dichloro-3-oxoadipate + 2 NADP+ + Hydrochloric acid (R09138, EC 1.3.1.32). Catalysed by maleylacetate reductase: Reut_A1589, Reut_B4129, Reut_B4694, Reut_D6463, Reut_D6471.
* Benzo[a]pyrene <=> Benzo[a]pyrene-cis-9,10-dihydrodiol. Benzo[a]pyrene + Oxygen + NADH + H+ <=> Benzo[a]pyrene-cis-9,10-dihydrodiol + NAD+ (R09159, EC 1.14.12.12). Catalysed by naphthalene 1,2-dioxygenase ferredoxin component: Reut_B4721.
* 3,5-Dichloro-2-methylmuconate <=> 3,5-Dichloro-2-methylmuconolactone (R09215, EC 5.5.1.7). Catalysed by chloromuconate cycloisomerase: Reut_D6465, Reut_D6474.
* 3,5-Dichloro-2-methylmuconolactone <=> 3-Chloro-2-methyldienelactone. 3,5-Dichloro-2-methylmuconolactone <=> 3-Chloro-2-methyldienelactone + Hydrochloric acid (R09217, EC 5.5.1.7). Catalysed by chloromuconate cycloisomerase: Reut_D6465, Reut_D6474.
* 3-Chloro-2-methyldienelactone <=> 3-Chloro-2-methylmaleylacetate. 3-Chloro-2-methyldienelactone + H2O <=> 3-Chloro-2-methylmaleylacetate (R09220, EC 3.1.1.45). Catalysed by carboxymethylenebutenolidase: Reut_A0875, Reut_A3180, Reut_B5577, Reut_B5771, Reut_C6316, Reut_C6385, Reut_D6464, Reut_D6472.
* 3,5-Dichloro-2-methylmuconate <=> 2-Chloro-5-methyl-cis-dienelactone. 3,5-Dichloro-2-methylmuconate <=> 2-Chloro-5-methyl-cis-dienelactone + Hydrochloric acid (R09221, EC 5.5.1.7). Catalysed by chloromuconate cycloisomerase: Reut_D6465, Reut_D6474.
* 2-Chloro-5-methyl-cis-dienelactone <=> 2-Chloro-5-methylmaleylacetate. 2-Chloro-5-methyl-cis-dienelactone + H2O <=> 2-Chloro-5-methylmaleylacetate (R09222, EC 3.1.1.45). Catalysed by carboxymethylenebutenolidase: Reut_A0875, Reut_A3180, Reut_B5577, Reut_B5771, Reut_C6316, Reut_C6385, Reut_D6464, Reut_D6472.
* 2-Chloro-5-methylmaleylacetate <=> 5-Methylmaleylacetate. 2-Chloro-5-methylmaleylacetate + NADH + H+ <=> 5-Methylmaleylacetate + NAD+ + Hydrochloric acid (R09223, EC 1.3.1.32). Catalysed by maleylacetate reductase: Reut_A1589, Reut_B4129, Reut_B4694, Reut_D6463, Reut_D6471.
* 5-Methylmaleylacetate <=> 2-Methyl-3-oxoadipate. 5-Methylmaleylacetate + NADH + H+ <=> 2-Methyl-3-oxoadipate + NAD+ (R09224, EC 1.3.1.32). Catalysed by maleylacetate reductase: Reut_A1589, Reut_B4129, Reut_B4694, Reut_D6463, Reut_D6471.
* 2,4-Dinitrotoluene <=> 4-Methyl-5-nitrocatechol. 2,4-Dinitrotoluene + NADH + Oxygen + H+ <=> 4-Methyl-5-nitrocatechol + NAD+ + Nitrite (R09233, EC 1.14.12.24). Catalysed by naphthalene 1,2-dioxygenase ferredoxin component: Reut_B4721.
* 3-O-Methylgallate <=> 2-Pyrone-4,6-dicarboxylate. 3-O-Methylgallate + Oxygen <=> 2-Pyrone-4,6-dicarboxylate + Methanol (R04280, EC 1.13.11.-). Catalysed by 3-O-methylgallate 3,4-dioxygenase: Reut_B5775.
* 3-O-Methylgallate <=> 4-Carboxy-2-hydroxy-6-methoxy-6-oxohexa-2,4-dienoate. 3-O-Methylgallate + Oxygen <=> 4-Carboxy-2-hydroxy-6-methoxy-6-oxohexa-2,4-dienoate (R09272, EC 1.13.11.-). Catalysed by 3-O-methylgallate 3,4-dioxygenase: Reut_B5775.
* 3-Hydroxyaminophenol <=> Aminohydroquinone (R06988, EC 5.4.4.3). Catalysed by 3-(hydroxyamino)phenol mutase: Reut_A2057.
* 3-Hydroxyaminophenol <=> 4-Aminocatechol (R09284, EC 5.4.4.3). Catalysed by 3-(hydroxyamino)phenol mutase: Reut_A2057.
* Methanesulfonic acid <=> Sulfite. Methanesulfonic acid + NADH + H+ + Oxygen <=> Formaldehyde + NAD+ + Sulfite + H2O (R09513, EC 1.14.13.111). Catalysed by toluene monooxygenase system ferredoxin subunit: Reut_B5677; toluene monooxygenase electron transfer component: Reut_B5674.
* Epiandrosterone <=> 5alpha-Androstane-3,17-dione. Epiandrosterone + NAD+ <=> 5alpha-Androstane-3,17-dione + NADH + H+ (R09956, EC 1.1.1.51). Catalysed by 3(or 17)beta-hydroxysteroid dehydrogenase: Reut_A1545, Reut_A1552.
* Dehydroepiandrosterone <=> 5-Androstene-3,17-dione. Dehydroepiandrosterone + NAD+ <=> 5-Androstene-3,17-dione + NADH + H+ (R09957, EC 1.1.1.51). Catalysed by 3(or 17)beta-hydroxysteroid dehydrogenase: Reut_A1545, Reut_A1552.
* 5-Androstene-3,17-dione <=> Androstenedione (R09955, EC 5.3.3.1). Catalysed by steroid Delta-isomerase: Reut_A1514.
* Links beta-Citronellol and (R)-(+)-Citronellal. beta-Citronellol + NAD+ <=> (R)-(+)-Citronellal + NADH + H+ (R10125, EC 1.1.1.-). Catalysed by citronellol/citronellal dehydrogenase: Reut_B5205.
* Links (-)-Citronellol and (S)-(-)-Citronellal. (-)-Citronellol + NAD+ <=> (S)-(-)-Citronellal + NADH + H+ (R10126, EC 1.1.1.-). Catalysed by citronellol/citronellal dehydrogenase: Reut_B5205.
* Methanesulfonic acid <=> Sulfite. Methanesulfonic acid + Reduced FMN + Oxygen <=> FMN + Sulfite + H2O + Formaldehyde (R10206, EC 1.14.14.34, 1.14.14.5). Catalysed by FMN reductase: Reut_A2705; alkanesulfonate monooxygenase: Reut_A1976, Reut_B5047.
* 2-Furoate <=> 2-Furoyl-CoA. ATP + 2-Furoate + CoA <=> AMP + Diphosphate + 2-Furoyl-CoA (R02986, EC 6.2.1.31). Catalysed by 2-furoate---CoA ligase: Reut_C5887.
* 2-Furoyl-CoA <=> S-(5-Hydroxy-2-furoyl)-CoA. 2-Furoyl-CoA + Acceptor + H2O <=> S-(5-Hydroxy-2-furoyl)-CoA + Reduced acceptor (R02987, EC 1.3.99.8). Catalysed by 2-furoyl-CoA dehydrogenase large subunit: Reut_C5890; 2-furoyl-CoA dehydrogenase FAD binding subunit: Reut_C5889; 2-furoyl-CoA dehydrogenase 2Fe-2S iron sulfur subunit: Reut_C5888.
* 2-Oxoglutaryl-CoA <=> 2-Oxoglutarate. 2-Oxoglutaryl-CoA + H2O <=> 2-Oxoglutarate + CoA (R10210). Catalysed by 2-oxoglutaroyl-CoA hydrolase: Reut_C5886.
* 2,5-Furandicarboxylate <=> 2-Furoate. 2,5-Furandicarboxylate <=> 2-Furoate + CO2 (R10213). Catalysed by 2,5-furandicarboxylate decarboxylase 2: Reut_A3077.
* 3,24-Dioxocholest-4-en-26-oyl-CoA <=> 3-Oxochol-4-en-24-oyl-CoA. 3,24-Dioxocholest-4-en-26-oyl-CoA + CoA <=> 3-Oxochol-4-en-24-oyl-CoA + Propanoyl-CoA (R13467, EC 2.3.1.16). Catalysed by acetyl-CoA acyltransferase: Reut_A0448, Reut_A1407, Reut_A1565, Reut_A1572, Reut_A1669, Reut_B3611, Reut_C6062.
* 3,22-Dioxochol-4-en-24-oyl-CoA <=> 3-Oxopregnene-20-carboxyl-CoA. 3,22-Dioxochol-4-en-24-oyl-CoA + CoA <=> 3-Oxopregnene-20-carboxyl-CoA + Acetyl-CoA (R13471, EC 2.3.1.16). Catalysed by acetyl-CoA acyltransferase: Reut_A0448, Reut_A1407, Reut_A1565, Reut_A1572, Reut_A1669, Reut_B3611, Reut_C6062.
* (2E)-3-[(3aS,4S,5R,7aS)-5-Hydroxy-7a-methyl-1-oxooctahydro-1H-inden-4-yl]prop-2-enoyl-CoA <=> 3-[(3aS,4S,5R,7aS)-5-Hydroxy-7a-methyl-1-oxooctahydro-1H-inden-4-yl]-3-hydroxypropanoyl-CoA. (2E)-3-[(3aS,4S,5R,7aS)-5-Hydroxy-7a-methyl-1-oxooctahydro-1H-inden-4-yl]prop-2-enoyl-CoA + H2O <=> 3-[(3aS,4S,5R,7aS)-5-Hydroxy-7a-methyl-1-oxooctahydro-1H-inden-4-yl]-3-hydroxypropanoyl-CoA (R13477, EC 4.2.1.-). Catalysed by enoyl-CoA hydratase: Reut_A0981, Reut_A1571, Reut_B3837.
* 3-[(3aS,4S,5R,7aS)-5-Hydroxy-7a-methyl-1-oxooctahydro-1H-inden-4-yl]-3-oxopropanoyl-CoA <=> (3aS,4S,5R,7aS)-5-Hydroxy-7a-methyl-1-oxooctahydro-1H-indene-4-carboxyl-CoA + Acetyl-CoA. 3-[(3aS,4S,5R,7aS)-5-Hydroxy-7a-methyl-1-oxooctahydro-1H-inden-4-yl]-3-oxopropanoyl-CoA + CoA <=> (3aS,4S,5R,7aS)-5-Hydroxy-7a-methyl-1-oxooctahydro-1H-indene-4-carboxyl-CoA + Acetyl-CoA (R13479, EC 2.3.1.16). Catalysed by acetyl-CoA acyltransferase: Reut_A0448, Reut_A1407, Reut_A1565, Reut_A1572, Reut_A1669, Reut_B3611, Reut_C6062.
* (3aS,4S,5R,7aS)-5-Hydroxy-7a-methyl-1-oxooctahydro-1H-indene-4-carboxyl-CoA <=> (7aS)-7a-Methyl-1,5-dioxo-2,3,5,6,7,7a-hexahydro-1H-indene-4-carboxyl-CoA (R13480). Catalysed by hydroxylacyl dehydrogenase: Reut_A1570; acyl-CoA dehydrogenase: Reut_A1561.
* (3R)-2-(2-carboxyethyl)-3-methyl-6-oxocyclohex-1-ene-1-carboxyl-CoA <=> 9-Carboxy-6-methyl-3,7-dioxononanoyl-CoA. (3R)-2-(2-carboxyethyl)-3-methyl-6-oxocyclohex-1-ene-1-carboxyl-CoA + H2O <=> 9-Carboxy-6-methyl-3,7-dioxononanoyl-CoA (R13482, EC 4.1.-.-). Catalysed by COCHEA-CoA hydrolase alpha subunit: Reut_A1558; COCHEA-CoA hydrolase beta subunit: Reut_A1559.
* 9-Carboxy-6-methyl-3,7-dioxononanoyl-CoA <=> 7-Carboxy-4-methyl-5-oxoheptanoyl-CoA. 9-Carboxy-6-methyl-3,7-dioxononanoyl-CoA + CoA <=> 7-Carboxy-4-methyl-5-oxoheptanoyl-CoA + Acetyl-CoA (R13483, EC 2.3.1.16). Catalysed by acetyl-CoA acyltransferase: Reut_A0448, Reut_A1407, Reut_A1565, Reut_A1572, Reut_A1669, Reut_B3611, Reut_C6062.
* 4-Nitrobenzoate <=> 4-Hydroxylaminobenzoate. 4-Nitrobenzoate + 2 NADPH + 2 H+ <=> 4-Hydroxylaminobenzoate + 2 NADP+ + H2O (R13557, EC 1.7.1.-). Catalysed by 4-nitrobenzoate reductase: Reut_C5940.
* Guanidine <=> Carboxyguanidine. ATP + Guanidine + HCO3- <=> ADP + Orthophosphate + Carboxyguanidine (R13626, EC 6.3.4.26). Catalysed by urea/guanidine carboxylase: Reut_B4883.
* Carboxyguanidine <=> Urea-1-carboxylate. Carboxyguanidine + H2O <=> Urea-1-carboxylate + Ammonia (R13628, EC 3.5.1.140). Catalysed by carboxyguanidine deiminase: Reut_B4885; carboxyguanidine deiminase: Reut_B4884.

Other genes on the map:
* Reut_A0520: L-carnitine dehydratase/bile acid-inducible protein F [K01796; EC 5.1.99.4]
* Reut_A1829: conserved hypothetical protein [K01796; EC 5.1.99.4]
* Reut_B3876: L-carnitine dehydratase/bile acid-inducible protein F [K01796; EC 5.1.99.4]
* Reut_B4552: L-carnitine dehydratase/bile acid-inducible protein F [K01796; EC 5.1.99.4]
* Reut_A1064: Ferredoxin, 2Fe-2S type [K04755]
* Reut_B4870: vanillin synthase / trans-feruloyl-CoA hydratase [K18383; EC 4.1.2.61]
* Reut_A1631: Protein of unknown function DUF849, prokaryotic [K27848; EC 2.3.1.318]
* Reut_B5036: 3-keto-5-aminohexanoate cleavage enzyme [K27848; EC 2.3.1.318]
* Reut_A1568: Acyl-CoA dehydrogenase, C-terminal [K28221; EC 1.3.99.-]
* Reut_A1569: Acyl-CoA dehydrogenase, C-terminal:Acyl-CoA dehydrogenase, central region [K28222; EC 1.3.99.-]
* Reut_A1567: Short-chain dehydrogenase/reductase SDR [K28225; EC 1.1.-.-]
* Reut_A1562: Enoyl-CoA hydratase/isomerase [K28227; EC 4.1.-.-]
* Reut_A1563: Acyl-CoA dehydrogenase, C-terminal:Acyl-CoA dehydrogenase, central region:Acyl-CoA dehydrogenase, N-terminal [K28230; EC 1.3.99.-]
* Reut_A1564: Acyl-CoA dehydrogenase, C-terminal [K28231; EC 1.3.99.-]
* Reut_A1560: Enoyl-CoA hydratase/isomerase [K28232; EC 4.2.1.-]

Modules complete in this genome:
* Pentose phosphate pathway, non-oxidative phase, fructose-6P => ribose-5P (M00007)
* Entner-Doudoroff pathway, glucose-6P => glyceraldehyde-3P + pyruvate (M00008)
* Assimilatory sulfate reduction, sulfate => H2S (M00176)
* Trans-cinnamate degradation, trans-cinnamate => acetyl-CoA (M00545)
* Benzene degradation, benzene => catechol (M00548)
* Dissimilatory nitrate reduction, nitrate => ammonia (M00530)
* Benzoate degradation, benzoate => catechol / methylbenzoate => methylcatechol (M00551)
* Sulfur oxidation, SOX system, thiosulfate => sulfate (M00595)
* Nicotinate degradation, nicotinate => fumarate (M00622)
* Catechol ortho-cleavage, catechol => 3-oxoadipate (M00568)
* Catechol meta-cleavage, catechol => acetyl-CoA / 4-methylcatechol => propanoyl-CoA (M00569)
* Phosphate acetyltransferase-acetate kinase pathway, acetyl-CoA => acetate (M00579)
* CAM (Crassulacean acid metabolism), dark (M00168)
* Sulfide oxidation, sulfide => sulfur (M00985)
* Methylcitrate cycle (M00982)
